Arabinogalactan biosynthesis - Mycobacterium - Rhodococcus sp. DN22
KEGG pathway rhoo00572
Organism: Rhodococcus sp. DN22 (Prokaryotes > Bacteria > Actinomycetota > Rhodococcus)
Projected from a reference pathway through KEGG orthologs, so not all of it need apply to this organism.
Only part of this genome's gene assignments is listed here.
Class: Metabolism > Glycan biosynthesis and metabolism

Just like lipoarabinomannan (map00571), arabinogalactan (AG) is a major heteropolysaccharide found on the mycobacterium cell wall. AG consists of a linear galactan chain of galactofuranosyl (Galf) residues covalently connected to peptidoglycan (PG), with branches of three similar arabinan chains comprising arabinofuranosyl (Araf) residues. The non-reducing ends of arabinans are often covalently attached to the long fatty acids of mycolic acids. Thus, the covalently linked network of PG and mycolylated AG, termed the mycolyl-arabinogalactan-peptidoglycan (mAGP) complex, forms an exceptionally robust cell wall and provides a permeability barrier to antibiotics.

## Reactions
GlcNAc-pyrophosphoryldecaprenol + dTDP-L-rhamnose => Rhamnosyl-N-acetyl-glucosaminyl-decaprenyl diphosphate. dTDP-L-rhamnose + GlcNAc-pyrophosphoryldecaprenol <=> dTDP + Rhamnosyl-N-acetyl-glucosaminyl-decaprenyl diphosphate (R12077, EC 2.4.1.289). Catalysed by N-acetylglucosaminyl-diphospho-decaprenol L-rhamnosyltransferase: RA302_10635.
AGP + Trehalose monomycolate => mAGP. Trehalose monomycolate + AGP <=> alpha,alpha-Trehalose + mAGP (R13278, EC 2.3.1.-). Catalysed by diacylglycerol O-acyltransferase / trehalose O-mycolyltransferase / mycolyltransferase Ag85: RA302_26345.

## Other genes on the map
zomB (RA302_01155): arabinofuranosyltransferase [K13687; EC 2.4.2.-]
RA302_13615: glycosyltransferase family 87 protein [K16647; EC 2.4.2.47]
